# Cardiolipin Biosynthesis CL(14:0/14:0/20:3(11Z,14Z,17Z)/20:3(11Z,14Z,17Z)) (SMP0199034)

Organism: Homo sapiens
Category: Metabolic

## Summary
Cardiolipin (CL) is an important component of the inner mitochondrial membrane where it constitutes about 20% of the total lipid composition. It is essential for the optimal function of numerous enzymes that are involved in mitochondrial energy metabolism (Wikipedia). Cardiolipin biosynthesis occurs mainly in the mitochondria, but there also exists an alternative synthesis route for CDP-diacylglycerol that takes place in the endoplasmic reticulum. This second route may supplement this pathway. All membrane-localized enzymes are coloured dark green in the image. First, dihydroxyacetone phosphate (or glycerone phosphate) from glycolysis is used by the cytosolic enzyme glycerol-3-phosphate dehydrogenase [NAD(+)] to synthesize sn-glycerol 3-phosphate. Second, the mitochondrial outer membrane enzyme glycerol-3-phosphate acyltransferase esterifies an acyl-group to the sn-1 position of sn-glycerol 3-phosphate to form 1-acyl-sn-glycerol 3-phosphate (lysophosphatidic acid or LPA). Third, the enzyme 1-acyl-sn-glycerol-3-phosphate acyltransferase converts LPA into phosphatidic acid (PA or 1,2-diacyl-sn-glycerol 3-phosphate) by esterifying an acyl-group to the sn-2 position of the glycerol backbone. PA is then transferred to the inner mitochondrial membrane to continue cardiolipin synthesis. Fourth, magnesium-dependent phosphatidate cytidylyltransferase catalyzes the conversion of PA into CDP-diacylglycerol. Fifth, CDP-diacylglycerol--glycerol-3-phosphate 3-phosphatidyltransferase synthesizes phosphatidylglycerophosphate (PGP). Sixth, phosphatidylglycerophosphatase and protein-tyrosine phosphatase dephosphorylates PGP to form phosphatidylglycerol (PG). Last, cardiolipin synthase catalyzes the synthesis of cardiolipin by transferring a phosphatidyl group from a second CDP-diacylglycerol to PG. It requires a divalent metal cation cofactor.

## Reactions among these elements
1. Dihydroxyacetone phosphate + NADH => Glycerol 3-phosphate + NAD; enzyme: Glycerol-3-phosphate dehydrogenase [NAD(+)], cytoplasmic (GPD1)
2. CDP-DG(14:0/14:0) + Glycerol 3-phosphate => PGP(14:0/14:0) + Cytidine monophosphate; enzyme: CDP-diacylglycerol--glycerol-3-phosphate 3-phosphatidyltransferase, mitochondrial
3. Tetradecanoyl-CoA  + Glycerol 3-phosphate => Coenzyme A + LysoPA(14:0/0:0); enzyme: Glycerol-3-phosphate acyltransferase (GPAM), glycerol-3-phosphate acyltransferase
4. LysoPA(14:0/0:0) + Tetradecanoyl-CoA  => Coenzyme A + PA(14:0/14:0); enzyme: 1-Acyl-sn-glycerol-3-phosphate acyltransferase epsilon

## Proteins
Glycerol-3-phosphate dehydrogenase [NAD(+)], cytoplasmic (GPD1, P21695); 1-Acyl-sn-glycerol-3-phosphate acyltransferase epsilon (AGPAT5, Q9NUQ2); Phosphatidate cytidylyltransferase 2 (CDS2, O95674); CDP-diacylglycerol--glycerol-3-phosphate 3-phosphatidyltransferase, mitochondrial (PGS1, Q32NB8); Phosphatidylglycerophosphatase and protein-tyrosine phosphatase 1 (PTPMT1, Q8WUK0); Cardiolipin synthase (CRLS1, Q9UJA2); Glycerol-3-phosphate acyltransferase

## Genes in the diagram
GPAM

## Metabolites
CDP-DG(14:0/14:0); Coenzyme A; Cytidine monophosphate; Cytidine triphosphate; Dihydroxyacetone phosphate; Glycerol 3-phosphate; Hydrogen Ion; LysoPA(14:0/0:0); NAD; NADH; PA(14:0/14:0); PG(16:0/16:0); PGP(14:0/14:0); Phosphate; Pyrophosphate; Tetradecanoyl-CoA ; Water

## References
PMID 16678169, PMID 21173190, PMID 22409430, PMID 18238778, PMID 16460752, PMID 24549054, PMID 7772607, PMID 14702039, PMID 17974005